Glycerophospholipid metabolism - Corynebacterium pseudotuberculosis 31
KEGG pathway cop00564
Organism: Corynebacterium pseudotuberculosis 31 (Prokaryotes > Bacteria > Actinomycetota > Corynebacterium)
The steps and any description are KEGG's general ones. This genome's genes are matched to them by orthology.
Class: Metabolism > Lipid metabolism

Reactions
Phosphatidate => CDP-diacylglycerol. CTP + Phosphatidate <=> Diphosphate + CDP-diacylglycerol (R01799, EC 2.7.7.41). Catalysed by phosphatidate cytidylyltransferase: CP31_06985.
sn-Glycero-3-phosphocholine => sn-Glycerol 3-phosphate + Choline. sn-Glycero-3-phosphocholine + H2O <=> Choline + sn-Glycerol 3-phosphate (R01030, EC 3.1.4.46). Catalysed by glycerophosphoryl diester phosphodiesterase: CP31_10365, CP31_10480.
sn-Glycerol 3-phosphate <=> Glycerone phosphate. sn-Glycerol 3-phosphate + NAD+ <=> Glycerone phosphate + NADH + H+ (R00842, EC 1.1.1.94). Catalysed by glycerol-3-phosphate dehydrogenase (NAD(P)+): CP31_04965.
1-Acyl-sn-glycerol 3-phosphate => Phosphatidate. Phosphatidate + CoA <=> 1-Acyl-sn-glycerol 3-phosphate + Acyl-CoA (R02241, EC 2.3.1.51). Catalysed by 1-acyl-sn-glycerol-3-phosphate acyltransferase: CP31_07530.
sn-Glycerol 3-phosphate <=> Glycerone phosphate. sn-Glycerol 3-phosphate + NADP+ <=> Glycerone phosphate + NADPH + H+ (R00844, EC 1.1.1.94). Catalysed by glycerol-3-phosphate dehydrogenase (NAD(P)+): CP31_04965.
sn-Glycerol 3-phosphate <=> Glycerone phosphate. sn-Glycerol 3-phosphate + FAD <=> Glycerone phosphate + FADH2 (R00848, EC 1.1.5.3). Catalysed by glycerol-3-phosphate dehydrogenase: CP31_09865.
sn-Glycero-3-phosphoethanolamine => Ethanolamine + sn-Glycerol 3-phosphate. sn-Glycero-3-phosphoethanolamine + H2O <=> Ethanolamine + sn-Glycerol 3-phosphate (R01470, EC 3.1.4.46). Catalysed by glycerophosphoryl diester phosphodiesterase: CP31_10365, CP31_10480.
CDP-diacylglycerol => Phosphatidylglycerophosphate. CDP-diacylglycerol + sn-Glycerol 3-phosphate <=> CMP + Phosphatidylglycerophosphate (R01801, EC 2.7.8.5). Catalysed by CDP-diacylglycerol---glycerol-3-phosphate 3-phosphatidyltransferase: pgsA (CP31_06750).
Phosphatidylglycerol => Cardiolipin. 2 Phosphatidylglycerol <=> Cardiolipin + Glycerol (R07390, EC 2.7.8.-). Catalysed by cardiolipin synthase A/B: cls (CP31_09660).
